Path2Models BMID000000142135: Valine, leucine and isoleucine degradation
Organism: Helicobacter pylori (strain 35A)
9 reactions and 12 genes.
The model assigns no subsystems; reactions are grouped by the KEGG pathway of their KEGG reaction, so a group may be only a fragment of its pathway. Arrows are two-way because the pipeline did not curate directions.

1. succinyl-CoA:acetoacetate CoA-transferase, EC 2.8.3.5
   acetoacetate + succinyl-CoA(5-) ⇌ acetoacetyl-CoA(4-) + succinate(2-)  (intracellular)
   Genes: HMPREF4655_20910 or HMPREF4655_20911

2. Acetyl-CoA:acetyl-CoA C-acetyltransferase, EC 2.3.1.16, 2.3.1.9
   CoA + acetoacetyl-CoA(4-) ⇌ 2 acetyl-CoA(4-)  (intracellular)
   Genes: HMPREF4655_20912

3. L-Isoleucine:oxygen oxidoreductase (deaminating), EC 1.4.3.2
   H2O + L-isoleucine zwitterion + dioxygen ⇌ NH4(+) + hydrogen peroxide + (S)-3-methyl-2-oxovalerate  (intracellular)
   Genes: HMPREF4655_20064

4. L-Isoleucine:2-oxoglutarate aminotransferase, EC 2.6.1.42, 2.6.1.67
   2-oxoglutarate + L-isoleucine zwitterion ⇌ (S)-3-methyl-2-oxovalerate + L-glutamate  (intracellular)
   Genes: HMPREF4655_20064

5. L-Valine:2-oxoglutarate aminotransferase, EC 2.6.1.42, 2.6.1.6
   3-methyl-2-oxobutanoate + L-glutamate ⇌ L-valine zwitterion + 2-oxoglutarate  (intracellular)
   Genes: HMPREF4655_20064

6. L-Leucine:2-oxoglutarate aminotransferase, EC 2.6.1.42, 2.6.1.6, 2.6.1.67
   4-methyl-2-oxopentanoate + L-glutamate ⇌ L-leucine zwitterion + 2-oxoglutarate  (intracellular)
   Genes: HMPREF4655_20064

7. L-leucine:NAD+ oxidoreductase (deaminating), EC 1.4.1.9
   H(+) + NADH(2-) + NH4(+) + 4-methyl-2-oxopentanoate ⇌ L-leucine zwitterion + H2O + NAD(+)  (intracellular)
   Genes: HMPREF4655_20064

8. L-Valine:NAD+ oxidoreductase(deaminating), EC 1.4.1.23, 1.4.1.9
   H(+) + NADH(2-) + NH4(+) + 3-methyl-2-oxobutanoate ⇌ L-valine zwitterion + H2O + NAD(+)  (intracellular)
   Genes: HMPREF4655_20064

9. enzyme N6-(dihydrolipoyl)lysine:NAD+ oxidoreductase, EC 1.8.1.4
   H(+) + NADH(2-) + Enzyme N6-(lipoyl)lysine ⇌ dihydrolipoylprotein + NAD(+)  (intracellular)
   Genes: HMPREF4655_21009 or HMPREF4655_21010 or HMPREF4655_21011 or HMPREF4655_21012 or HMPREF4655_21297 or HMPREF4655_21298 or HMPREF4655_21299 or HMPREF4655_21300